2775506928_genes (wtscott31/megasphaera-mjr8396c-gem): L-lysine degradation V
Organism: Megasphaera sp. MJR8396C
6 reactions and 7 genes.

1. glutamine racemase (rxn00417_c0), EC 5.1.1.10, 5.1.1.1
   L-Glutamine ⇌ D-Glutamine  (cytosol)
   Genes: 2776383064 or 2776383345 or 2776383406
   KEGG R00579; MetaNetX MNXR106589

2. serine racemase (rxn00425_c0), EC 5.1.1.10, 5.1.1.1
   L-Serine ⇌ D-Serine  (cytosol)
   Genes: 2776383064 or 2776383345 or 2776383406
   KEGG R00589; MetaNetX MNXR104348

3. ornithine racemase (rxn00472_c0), EC 5.1.1.10, 5.1.1.1
   Ornithine ⇌ D-Ornithine  (cytosol)
   Genes: 2776383064 or 2776383345 or 2776383406
   KEGG R00672; MetaNetX MNXR106636

4. 2-Amino-3-mercaptopropionic acid racemase (rxn00652_c0), EC 5.1.1.10, 5.1.1.1
   L-Cysteine ⇌ D-Cysteine  (cytosol)
   Genes: 2776383064 or 2776383345 or 2776383406
   KEGG R00903; MetaNetX MNXR106740

5. L-2-Aminoadipate:2-oxoglutarate aminotransferase (rxn01423_c0), EC 2.6.1.39
   2-Oxoglutarate + L-2-Aminoadipate ⇌ L-Glutamate + 2-Oxoadipate  (cytosol)
   Genes: 2776382895 or 2776382923 or 2776382924 or 2776383065
   KEGG R01939; MetaNetX MNXR95160

6. amino-acid racemase (rxn05955_c0), EC 5.1.1.10, 5.1.1.1
   L-Amino acid ⇌ D-Amino acid  (cytosol)
   Genes: 2776383064 or 2776383345 or 2776383406
   KEGG R01265; MetaNetX MNXR106895